iCHO2441 (HamedRst/GEM-engine): Purine and Pyrimidine Biosynthesis
Organism: an organism or community that the file does not name
15 reactions and 15 genes.
The model file names no subsystems; reactions are grouped by the subsystem or pathway that their identifiers have in BiGG, VMH, KEGG or MetaCyc, so a group may be only a fragment of its pathway.

reaction | equation | compartment | EC | gene rule | PMID
phosphoribosylaminoimidazolecarboxamide formyltransferase | 10-Formyltetrahydrofolate + 5-Amino-1-(5-Phospho-D-ribosyl)imidazole-4-carboxamide <=> 5,6,7,8-Tetrahydrofolate + 5-Formamido-1-(5-phospho-D-ribosyl)imidazole-4-carboxamide | cytosol | 2.1.2.3 | 100750895 | -
IMP cyclohydrolase | 5-Formamido-1-(5-phospho-D-ribosyl)imidazole-4-carboxamide => H2O + IMP | cytosol | 2.1.2.3, 3.5.4.10 | 100750895 | -
adenylosuccinate synthase | L-aspartate(1-) + GTP + IMP => 2 H+ + phosphate + GDP + N6-(1,2-Dicarboxyethyl)-AMP | cytosol | 6.3.4.4 | 100767083 or 100751825 | -
IMP dehydrogenase | H2O + NAD(1-) + IMP => H+ + NADH(2-) + Xanthosine 5'-phosphate | cytosol | 1.1.1.205 | 100760550 or 100689398 | -
GMP synthase | H2O + ATP(4-) + L-glutamine + Xanthosine 5'-phosphate => 2 H+ + L-glutamate(1-) + AMP(2-) + Diphosphate(3-) + GMP(3-) | cytosol | 6.3.5.2 | 100756126 | -
GMP reductase | 2 H+ + NADPH(-4) + GMP(3-) => Ammonium + NADP(-3) + IMP | cytosol | 1.7.1.7 | 100758075 or 100765304 | -
orotate phosphoribosyltransferase | Diphosphate(3-) + Orotidine 5'-phosphate <=> 5-Phospho-alpha-D-ribose 1-diphosphate + Orotate | cytosol | 2.4.2.10 | 100756786 | -
glutamine phosphoribosyldiphosphate amidotransferase | H2O + 5-Phospho-alpha-D-ribose 1-diphosphate + L-glutamine => L-glutamate(1-) + Diphosphate(3-) + 5-Phospho-beta-D-ribosylamine | cytosol | 2.4.2.14 | 100760149 | -
GMP synthase | Ammonium + ATP(4-) + Xanthosine 5'-phosphate => 2 H+ + AMP(2-) + Diphosphate(3-) + GMP(3-) | cytosol | 6.3.5.2 | 100756126 | -
phosphoribosylglycinamide formyltransferase | 10-Formyltetrahydrofolate + N1-(5-Phospho-D-ribosyl)glycinamide <=> H+ + 5,6,7,8-Tetrahydrofolate + N2-Formyl-N1-(5-phospho-D-ribosyl)glycinamide | cytosol | 2.1.2.2 | 100689446 | -
phosphoribosylformylglycinamidine synthase | H2O + ATP(4-) + L-glutamine + N2-Formyl-N1-(5-phospho-D-ribosyl)glycinamide => H+ + ADP(3-) + phosphate + L-glutamate(1-) + 2-(Formamido)-N1-(5-phospho-D-ribosyl)acetamidine | cytosol | 6.3.5.3 | 100760956 | -
2-(Formamido)-N1-(5-phosphoribosyl)acetamidine cyclo-ligase (ADP-forming) Purine metabolism EC:6.3.3.1 | ATP(4-) + 2-(Formamido)-N1-(5-phospho-D-ribosyl)acetamidine => 2 H+ + ADP(3-) + phosphate + 5-amino-1-(5-phospho-D-ribosyl)imidazole | cytosol | 6.3.3.1 | 100689446 | -
CTP synthase (glutamine) | H2O + ATP(4-) + L-glutamine + UTP => 2 H+ + ADP(3-) + phosphate + L-glutamate(1-) + CTP | cytosol | 6.3.4.2 | 100758964 or 100689101 | -
dihydroorotase | H2O + (S)-dihydroorotate; (S)-4,5-dihydroorotate <=> H+ + N-Carbamoyl-L-aspartate | cytosol | 3.5.2.3 | 100689232 | -
orotidine-5'-phosphate decarboxylase | H+ + Orotidine 5'-phosphate => CO2 + UMP(2-) | cytosol | 4.1.1.23 | 100756786 | -